felinine and 3-methyl-3-sulfanylbutan-1-ol biosynthesis in Limosilactobacillus reuteri
Subsystem of I49 (AGStecher/OMM12-Resource), a genome-scale metabolic model of Limosilactobacillus reuteri. It holds 7 reactions and 1 gene.

1. L-Cysteine hydrogen-sulfide-lyase (deaminating; pyruvate-forming), EC 4.4.1.1, 4.2.1.15
   H2O + L-Cysteine -> H+ + Pyruvate + NH3 + H2S  (cytosol)
   Genes: QQR15313_1

2. L-Cystine L-Cysteine-lyase (deaminating), EC 4.4.1.1, 4.2.1.15
   H2O + L-Cystine <-> Pyruvate + NH3 + Thiocysteine  (cytosol)
   Genes: QQR15313_1

3. Cystathionine L-homocysteine-lyase (deaminating), EC 4.4.1.13, 4.4.1.6, 4.4.1.8
   H2O + Cystathionine -> Pyruvate + NH3 + Homocysteine  (cytosol)
   Genes: QQR15313_1

4. Selenocystathionine L-homocysteine-lyase (deaminating), EC 4.4.1.13, 4.4.1.6, 4.4.1.8
   H2O + Selenocystathionine -> Pyruvate + NH3 + Selenohomocysteine  (cytosol)
   Genes: QQR15313_1

5. S-Alkyl-L-cysteine alkylthiol-lyase (deaminating), EC 4.4.1.13, 4.4.1.6, 4.4.1.8
   H2O + H+ + S-Alkyl-L-cysteine -> Pyruvate + NH3 + Alkyl thiol  (cytosol)
   Genes: QQR15313_1

6. RS-CH2-CH(NH3+)COO- thiol-lyase (deaminating), EC 4.4.1.13, 4.4.1.6, 4.4.1.8
   H2O + H+ + S-Aryl-L-cysteine -> Pyruvate + NH3 + RSH  (cytosol)
   Genes: QQR15313_1

7. L-cystathionine L-homocysteine-lyase (deaminating; pyruvate-forming), EC 4.4.1.13, 4.4.1.6, 4.4.1.8
   H2O + (2R)-2-azaniumyl-4-{[(2R)-2-azaniumyl-2-carboxylatoethyl]sulfanyl}butanoate -> Pyruvate + NH3 + Homocysteine  (cytosol)
   Genes: QQR15313_1